KBase model GCF_001457455.1: D-Glutamine and D-glutamate metabolism
Organism: Corynebacterium diphtheriae
3 reactions and 3 genes.
The model file names no subsystems; reactions are grouped by the subsystem or pathway that their identifiers have in BiGG, VMH, KEGG or MetaCyc, so a group may be only a fragment of its pathway.

1. UDP-N-acetylmuramate:L-alanine ligase (ADP-forming), EC 6.3.2.8
   ATP + L-Alanine + UDP-MurNAc => ADP + Phosphate + H+ + UDP-N-acetylmuramoyl-L-alanine  (cytosol)
   Genes: murC

2. UDP-N-acetylmuramoyl-L-alanine:D-glutamate ligase(ADP-forming), EC 6.3.2.9
   ATP + D-Glutamate + UDP-N-acetylmuramoyl-L-alanine => ADP + Phosphate + H+ + UDP-N-acetylmuramoyl-L-alanyl-D-glutamate  (cytosol)
   Genes: murD

3. glutamate racemase, EC 5.1.1.3
   L-Glutamate <=> D-Glutamate  (cytosol)
   Genes: murI